Cardiolipin Biosynthesis CL(i-12:0/a-15:0/i-17:0/i-17:0) (SMP0049976, PW050884)

Organism: Homo sapiens
Category: Disease

Summary:
Cardiolipin (CL) is an important component of the inner mitochondrial membrane where it constitutes about 20% of the total lipid composition. It is essential for the optimal function of numerous enzymes that are involved in mitochondrial energy metabolism. (Wikipedia) Cardiolipin biosynthesis occurs mainly in the mitochondria, but there also exists an alternative synthesis route for CDP-diacylglycerol that takes place in the endoplasmic reticulum. This second route may supplement this pathway. All membrane-localized enzymes are coloured dark green in the image. First, dihydroxyacetone phosphate (or glycerone phosphate) from glycolysis is used by the cytosolic enzyme glycerol-3-phosphate dehydrogenase [NAD(+)] to synthesize sn-glycerol 3-phosphate. Second, the mitochondrial outer membrane enzyme glycerol-3-phosphate acyltransferase esterifies an acyl-group to the sn-1 position of sn-glycerol 3-phosphate to form 1-acyl-sn-glycerol 3-phosphate (lysophosphatidic acid or LPA). Third, the enzyme 1-acyl-sn-glycerol-3-phosphate acyltransferase converts LPA into phosphatidic acid (PA or 1,2-diacyl-sn-glycerol 3-phosphate) by esterifying an acyl-group to the sn-2 position of the glycerol backbone. PA is then transferred to the inner mitochondrial membrane to continue cardiolipin synthesis. Fourth, magnesium-dependent phosphatidate cytidylyltransferase catalyzes the conversion of PA into CDP-diacylglycerol. Fifth, CDP-diacylglycerol--glycerol-3-phosphate 3-phosphatidyltransferase synthesizes phosphatidylglycerophosphate (PGP). Sixth, phosphatidylglycerophosphatase and protein-tyrosine phosphatase dephosphorylates PGP to form phosphatidylglycerol (PG). Last, cardiolipin synthase catalyzes the synthesis of cardiolipin by transferring a phosphatidyl group from a second CDP-diacylglycerol to PG. It requires a divalent metal cation cofactor. Newly synthesized cardiolipins undergo remodeling, a process carried out by the enzyme tafazzin. A mutated tafazzin gene disrupts this post-synthetic remodeling and causes Barth syndrome (BTHS), an X-linked human disease (PMID: 16973164). BTHS patients seem to lack acyl specificity and consequently, many potential cardiolipin species can exist (PMID: 16226238).

Reactions and transport:
1. NADH + Dihydroxyacetone phosphate + Hydrogen Ion => NAD + Glycerol 3-phosphate; catalysed by Glycerol-3-phosphate dehydrogenase [NAD(+)], cytoplasmic (GPD1)
2. Isododecanoyl-CoA + Glycerol 3-phosphate => Coenzyme A + LPA(i-12:0/0:0); catalysed by Glycerol-3-phosphate acyltransferase 1, mitochondrial (GPAM)
3. LPA(i-12:0/0:0) + Anteisopentadecanoyl-CoA => Coenzyme A + PA(i-12:0/a-15:0); catalysed by 1-acyl-sn-glycerol-3-phosphate acyltransferase epsilon (AGPAT5)
4. Cytidine triphosphate + PA(i-12:0/a-15:0) => CDP-DG(i-12:0/a-15:0) + Pyrophosphate; catalysed by Phosphatidate cytidylyltransferase 2 (CDS2); EC 2.7.7.41
5. CDP-DG(i-12:0/a-15:0) + Glycerol 3-phosphate => Cytidine monophosphate + PGP(i-12:0/a-15:0); catalysed by CDP-diacylglycerol--glycerol-3-phosphate 3-phosphatidyltransferase, mitochondrial (PGS1); EC 2.7.8.5
6. Water + PGP(i-12:0/a-15:0) => PG(i-12:0/a-15:0) + Phosphate; catalysed by Phosphatidylglycerophosphatase and protein-tyrosine phosphatase 1 (PTPMT1)
7. CDP-DG(i-17:0/i-17:0) + PG(i-12:0/a-15:0) => Cytidine monophosphate + CL(i-12:0/a-15:0/i-17:0/i-17:0); catalysed by Cardiolipin synthase (CRLS1)

Linked pathways:
Glycolysis via Dihydroxyacetone phosphate

Proteins:
Phosphatidate cytidylyltransferase 2 (CDS2, O95674); Cardiolipin synthase (CRLS1, Q9UJA2); CDP-diacylglycerol--glycerol-3-phosphate 3-phosphatidyltransferase, mitochondrial (PGS1, Q32NB8); Glycerol-3-phosphate acyltransferase 1, mitochondrial (GPAM, Q9HCL2); Glycerol-3-phosphate dehydrogenase [NAD(+)], cytoplasmic (GPD1, P21695); Phosphatidylglycerophosphatase and protein-tyrosine phosphatase 1 (PTPMT1, Q8WUK0); 1-acyl-sn-glycerol-3-phosphate acyltransferase epsilon (AGPAT5, Q9NUQ2)

Metabolites:
Anteisopentadecanoyl-CoA; CDP-DG(i-12:0/a-15:0); CDP-DG(i-17:0/i-17:0); CL(i-12:0/a-15:0/i-17:0/i-17:0); Coenzyme A; Cytidine monophosphate; Cytidine triphosphate; Dihydroxyacetone phosphate; Glycerol 3-phosphate; Hydrogen Ion; Isododecanoyl-CoA; LPA(i-12:0/0:0); NAD; NADH; PA(i-12:0/a-15:0); PG(i-12:0/a-15:0); PGP(i-12:0/a-15:0); Phosphate; Pyrophosphate; Water

References:
PMID 16678169, PMID 21173190, PMID 22409430, PMID 18238778, PMID 16460752, PMID 24549054, PMID 7772607, PMID 14702039, PMID 17974005